One subsystem of Model Exported from COBRA Toolbox (emilpaulitz/PCM), a genome-scale metabolic model of an organism or community that the file does not name: 6 reactions and 8 genes.

1. L-Leucine:2-oxoglutarate aminotransferase, EC 2.6.1.42
   alpha-Ketoglutarate, 2-Oxoglutarate + L-Leucine <=> Glutamate + 4-Methyl-2-oxopentanoate  (chloroplast)
   Genes: ATAre_1_3G44870

2. acetyl-CoA:3-methyl-2-oxobutanoate C-acetyltransferase (thioester-hydrolysing, carboxymethyl-forming);, EC 2.3.3.13
   H2O, water + [FA0705] CoA 2:0 [Acetyl coenzyme A] + 3-Methyl-2-oxobutanoate => CoA + H+, proton + alpha-Isopropylmalate  (chloroplast)
   Genes: ATAre_1_1G27050 or ATAre_1_1G65250 or ATAre_1_5G29550 or ATAre_1_5G29560

3. 2-Isopropylmalate hydro-lyase, EC 4.2.1.33
   2 H+, proton + alpha-Isopropylmalate <=> H2O, water + 2-Isopropylmaleate  (chloroplast)
   Genes: ATAre_1_2G41330 and ATAre_1_4G20310

4. 3-Isopropylmalate hydro-lyase, EC 4.2.1.33
   2 H+, proton + (2R,3S)-3-Isopropylmalate <=> H2O, water + 2-Isopropylmaleate  (chloroplast)
   Genes: ATAre_1_2G41330 and ATAre_1_4G20310

5. (2R,3S)-3-isopropylmalate:NAD+ oxidoreductase, EC 1.1.1.85
   NAD+ + H+, proton + (2R,3S)-3-Isopropylmalate => NADH + (2S)-2-Isopropyl-3-oxosuccinate  (chloroplast)
   Genes: ATAre_1_1G71420

6. 2-Oxo-4-methyl-3-carboxypentanoate decarboxylation, EC 1.1.1.85
   (2S)-2-Isopropyl-3-oxosuccinate => CO2, carbon dioxide + H+, proton + 4-Methyl-2-oxopentanoate  (chloroplast)
   Genes: ATAre_1_1G71420

Subsystem: MetaCyc:L-leucine biosynthesis